One subsystem of SRR9205751.asm1 (Gibbons-Lab/2021_microbiome_course_data), a genome-scale metabolic model of an organism or community that the file does not name: 4 reactions and 2 genes.
The model file names no subsystems; reactions are grouped by the subsystem or pathway that their identifiers have in BiGG, VMH, KEGG or MetaCyc, so a group may be only a fragment of its pathway.

reaction | equation | compartment | EC | gene rule | PMID
GDP mannose 6 dehydrogenase | GDP-D-mannose + H2O + 2 NAD+ -> GDP D mannuronate + 3 H+ + 2 NADH | cytosol | - | k141_103_119 | -
Prealginate biosynthesis from KT2440 | 5 GDP D mannuronate [cytosol] + H2O [cytosol] -> 5 GDP [cytosol] + 5 H+ [periplasm] + Prealginate KT2440 beta 1 4 linked copolymers of beta D mannuronic acid 5 units [periplasm] | several | - | - | -
O Acetylation of Alginate  5 units   acetyl coa dependent | 5 Acetyl-CoA [cytosol] + Prealginate KT2440 beta 1 4 linked copolymers of beta D mannuronic acid 5 units [periplasm] -> Alginate 5 units of D mannuronate completelly acetylated [periplasm] + 5 CoA [cytosol] | several | - | k141_29_78 | -
Alginate secretion  AlgE dependent | Alginate 5 units of D mannuronate completelly acetylated [periplasm] -> Alginate 5 units of D mannuronate completelly acetylated [extracellular space] | several | - | - | -

Subsystem: Alginate biosynthesis